Carbon fixation in photosynthetic organisms in Gardnerella vaginalis
Subsystem of 2702.488 (emmamglass/bacterialvaginosis_interactions), a genome-scale metabolic model of Gardnerella vaginalis. It holds 3 reactions and 4 genes.
The model file names no subsystems; reactions are grouped by the subsystem or pathway that their identifiers have in BiGG, VMH, KEGG or MetaCyc, so a group may be only a fragment of its pathway.
Gene identifiers with a prefix, such as gvg:HMPREF0421_20576, appear to be sequence matches in KEGG and can belong to other species.

- 6-O-phosphonato-beta-D-fructofuranose + Phosphate => H2O + Acetylphosphate + D-Erythrose4-phosphate in the cytosol. D-fructose-6-phosphate D-erythrose-4-phosphate-lyase (adding phosphate, acetyl-phosphate-forming) (EC 4.1.2.22), encoded by gvg:HMPREF0421_20576.
- Glycerone-phosphate + D-Erythrose4-phosphate <=> Sedoheptulose 1,7-bisphosphate in the cytosol. Sedoheptulose 1,7-Bisphosphate D-Glyceraldehyde-3-Phosphate-Lyase (EC 4.1.2.-, 4.1.2.13), encoded by gvh:HMPREF9231_1338.
- D-fructose-6-phosphate + Glyceraldehyde3-phosphate <=> D-Xylulose5-phosphate + D-Erythrose4-phosphate in the cytosol. Transketolase, Putative (EC 2.2.1.1), encoded by gvh:HMPREF9231_0780 or apv:Apar_0129.